One subsystem of Model Exported from COBRA Toolbox (emilpaulitz/PCM), a genome-scale metabolic model of an organism or community that the file does not name: 10 reactions and 5 genes.

- alpha-Ketoglutarate, 2-Oxoglutarate + H+, proton + L-Tyrosine + 0.00417876 prot_P0DI07 → Glutamate + 3-(4-Hydroxyphenyl)pyruvate in the chloroplast. L-tyrosine:2-oxoglutarate aminotransferase (EC 2.6.1.1, 2.6.1.9), encoded by At1g71920.
- Glutamate + 3-(4-Hydroxyphenyl)pyruvate + 0.0225682 prot_P0DI07 → alpha-Ketoglutarate, 2-Oxoglutarate + H+, proton + L-Tyrosine in the chloroplast. L-tyrosine:2-oxoglutarate aminotransferase (reversible) (EC 2.6.1.1, 2.6.1.9), encoded by At1g71920.
- alpha-Ketoglutarate, 2-Oxoglutarate + H+, proton + L-Tyrosine + 0.00456989 prot_Q9SIE1 → Glutamate + 3-(4-Hydroxyphenyl)pyruvate in the chloroplast. L-tyrosine:2-oxoglutarate aminotransferase (EC 2.6.1.1, 2.6.1.9), encoded by At2g22250.
- Glutamate + 3-(4-Hydroxyphenyl)pyruvate + 0.0246806 prot_Q9SIE1 → alpha-Ketoglutarate, 2-Oxoglutarate + H+, proton + L-Tyrosine in the chloroplast. L-tyrosine:2-oxoglutarate aminotransferase (reversible) (EC 2.6.1.1, 2.6.1.9), encoded by At2g22250.
- alpha-Ketoglutarate, 2-Oxoglutarate + H+, proton + L-Tyrosine + 0.00446514 prot_P46248 → Glutamate + 3-(4-Hydroxyphenyl)pyruvate in the chloroplast. L-tyrosine:2-oxoglutarate aminotransferase (EC 2.6.1.1, 2.6.1.9), encoded by At4g31990.
- Glutamate + 3-(4-Hydroxyphenyl)pyruvate + 0.0241149 prot_P46248 → alpha-Ketoglutarate, 2-Oxoglutarate + H+, proton + L-Tyrosine in the chloroplast. L-tyrosine:2-oxoglutarate aminotransferase (reversible) (EC 2.6.1.1, 2.6.1.9), encoded by At4g31990.
- alpha-Ketoglutarate, 2-Oxoglutarate + H+, proton + L-Tyrosine + 0.00417876 prot_B9DHD3 → Glutamate + 3-(4-Hydroxyphenyl)pyruvate in the chloroplast. L-tyrosine:2-oxoglutarate aminotransferase (EC 2.6.1.1, 2.6.1.9), encoded by At5g10330.
- Glutamate + 3-(4-Hydroxyphenyl)pyruvate + 0.0225682 prot_B9DHD3 → alpha-Ketoglutarate, 2-Oxoglutarate + H+, proton + L-Tyrosine in the chloroplast. L-tyrosine:2-oxoglutarate aminotransferase (reversible) (EC 2.6.1.1, 2.6.1.9), encoded by At5g10330.
- alpha-Ketoglutarate, 2-Oxoglutarate + H+, proton + L-Tyrosine + 0.00438656 prot_P46644 → Glutamate + 3-(4-Hydroxyphenyl)pyruvate in the chloroplast. L-tyrosine:2-oxoglutarate aminotransferase (EC 2.6.1.1, 2.6.1.9), encoded by At5g11520.
- Glutamate + 3-(4-Hydroxyphenyl)pyruvate + 0.0236905 prot_P46644 → alpha-Ketoglutarate, 2-Oxoglutarate + H+, proton + L-Tyrosine in the chloroplast. L-tyrosine:2-oxoglutarate aminotransferase (reversible) (EC 2.6.1.1, 2.6.1.9), encoded by At5g11520.

Subsystem: MetaCyc:3-(4-hydroxyphenyl)pyruvate biosynthesis